AGORA2 Streptococcus intermedius BA1: Bile acid metabolism
Organism: Streptococcus intermedius BA1
3 reactions and 3 genes.

1. 7alpha,12alpha-dihydroxy-3-oxochol-4-enoate hydro-lyase (DHOCEHL)
   7alpha,12alpha-Dihydroxy-3-oxochol-4-enoate <=> H2O + 12alpha-Hydroxy-3-oxochola-4,6-dienoate  (cytosol)
   Genes: eno

2. Glycodeoxycholate hydrolysis by bile salt hydrolase (EC 3.5.1.24) (GDCABSHe)
   Glycodeoxycholic Acid + H2O => deoxycholic acid + Glycine + H+  (extracellular space)
   Genes: D593_RS03315 or D593_RS00195

3. Taurodeoxycholate hydrolysis by bile salt hydrolase (EC 3.5.1.24) (TDCABSHe)
   H2O + Taurodeoxycholic acid => deoxycholic acid + Taurine  (extracellular space)
   Genes: D593_RS00195 or D593_RS03315

Genes: eno, D593_RS03315, D593_RS00195